# Sulfur cycle - Vibrio alfacsensis
KEGG pathway vaf01320
Organism: Vibrio alfacsensis (Prokaryotes > Bacteria > other Gammaproteobacteria > Vibrio)
Genes are placed on KEGG's reference pathway by orthology. The organism may not use every step.
Class: Pathway map

Sulfur is one of the six most common chemical elements CHNOPS that constitute living organisms. This map shows a biogeochemical cycle of sulfur compounds and how different microorganisms are responsible for chemical transformations under different environments including atmospheric, hydrospheric and lithospheric environments. Details of chemical reactions and responsible enzymes are shown in map00920 for Sulfur metabolism. Here chemical transformations are represented by KEGG modules, including sulfur reduction from elemental sulfur to hydrogen sulfide by sulfur-reducing bacteria and archaea, sulfide oxidation from hydrogen sulfide to elemental sulfur by sulfur-oxidizing phototrophs, sulfur oxidataion from thiosulfate to sulfate by sulfur-oxidizing chemotrophs, dissimilatory sulfate reduction by sulfate-reducing bacteria and archaea, and assimilatory sulfate reduction by both prokaryotes and eukaryotes excluding animals.

## Assimilatory sulfate reduction, sulfate => H2S (module M00176, complete in this genome)
Step 1: Sulfate => Adenylyl sulfate. ATP + Sulfate <=> Diphosphate + Adenylyl sulfate (R00529, EC 2.7.7.4). Catalysed by sulfate adenylyltransferase subunit 1: cysN (D1115_13710), cysN (D1115_22850); sulfate adenylyltransferase subunit 2: cysD (D1115_13715), cysD (D1115_22855).
Step 2: Adenylyl sulfate => 3'-Phosphoadenylyl sulfate. ATP + Adenylyl sulfate <=> ADP + 3'-Phosphoadenylyl sulfate (R00509, EC 2.7.1.25). Catalysed by adenylylsulfate kinase: cysC (D1115_13700).
Step 3: 3'-Phosphoadenylyl sulfate => Sulfite. Thioredoxin + 3'-Phosphoadenylyl sulfate <=> Thioredoxin disulfide + Sulfite + Adenosine 3',5'-bisphosphate (R02021, EC 1.8.4.8). Catalysed by phosphoadenosine phosphosulfate reductase: D1115_01780.
Step 4: Sulfite => Hydrogen sulfide. Hydrogen sulfide + 3 NADP+ + 3 H2O <=> Sulfite + 3 NADPH + 3 H+ (R00858, EC 1.8.1.2). Catalysed by sulfite reductase (NADPH) flavoprotein alpha-component: D1115_01770; sulfite reductase (NADPH) hemoprotein beta-component: cysI (D1115_01775).

## Further reactions
* Hydrogen sulfide => L-Cysteine. O-Acetyl-L-serine + Hydrogen sulfide <=> L-Cysteine + Acetate (R00897, EC 2.5.1.47). Catalysed by cysteine synthase: D1115_04805.

## Modules complete in this genome
* Cysteine biosynthesis, serine => cysteine (M00021)
* Assimilatory sulfate reduction, sulfate => H2S (M00176)
